Clostridium_beijerinckii_ATCC_35702_SA-1_SEED_model (marcelo-nd/bacarena_DF): Drug metabolism - cytochrome P450
Organism: Clostridium beijerinckii ATCC 35702
3 reactions and 3 genes.
The model file names no subsystems; reactions are grouped by the subsystem or pathway that their identifiers have in BiGG, VMH, KEGG or MetaCyc, so a group may be only a fragment of its pathway.

1. 4-hydroxy-5-phenyltetrahydro-1,3-oxazin-2-one:NAD+ oxidoreductase (rxn11838_c0), EC 1.1.1.1
   NAD + 4-Hydroxy-5-phenyltetrahydro-1,3-oxazin-2-one ⇌ NADH + H+ + 5-Phenyl-1,3-oxazinane-2,4-dione  (cytosol_0)
   Genes: fig|864803.3.peg.4060 or fig|864803.3.peg.2019 or fig|864803.3.peg.321

2. alcophosphamide:NAD+ oxidoreductase (rxn11809_c0), EC 1.1.1.1
   NADH + H+ + Aldophosphamide ⇌ NAD + Alcophosphamide  (cytosol_0)
   Genes: fig|864803.3.peg.321 or fig|864803.3.peg.4060 or fig|864803.3.peg.2019

3. 2-phenyl-1,3-propanediol monocarbamate:NAD+ oxidoreductase (rxn11834_c0), EC 1.1.1.1
   NAD + 2-Phenyl-1,3-propanediol monocarbamate ⇌ NADH + H+ + 3-Carbamoyl-2-phenylpropionaldehyde  (cytosol_0)
   Genes: fig|864803.3.peg.2019 or fig|864803.3.peg.4060 or fig|864803.3.peg.321

Genes: fig|864803.3.peg.4060, fig|864803.3.peg.2019, fig|864803.3.peg.321